One subsystem of Path2Models BMID000000142349, a genome-scale metabolic model of Eubacterium siraeum 70/3: 1 reaction and 1 gene.
The model assigns no subsystems; reactions are grouped by the KEGG pathway of their KEGG reaction, so a group may be only a fragment of its pathway. Arrows are two-way because the pipeline did not curate directions.

reaction | equation | compartment | EC | gene rule | PMID
acetyl-CoA:demethylphosphinothricin N-acetyltransferase | H(+) + CoA + N-acetyl demethylphosphinothricin <=> acetyl-CoA(4-) + demethyl-phosphinothricin | intracellular | 2.3.1.- | EUS_20180 | -

Subsystem: Phosphonate and phosphinate metabolism